AUG15_reduced_model_CF_ZeLa_P6_Bio146 (LewisLabUCSD/iCHO3K): TYROSINE METABOLISM
Organism: an organism or community that the file does not name
30 reactions and 38 genes.

reaction | equation | compartment | EC | gene rule | PMID
3-Hydroxy-L-tyrosine carboxy-lyase | proton + 3,4-dihydroxy-l-phenylalanine; L-Dopa -> co2 + dopaminium(1+) | cytosol | 4.1.1.28 | Ddc | -
4-(2-Aminoethyl)-1,2-benzenediol:oxygen oxidoreductase(deaminating)(flavin-containing) | h2o + o2 + dopaminium(1+) -> ammonium + hydrogen peroxide + 3,4-dihydroxyphenylacetaldehyde | cytosol | 1.4.3.21, 1.4.3.4, 1.4.9.2 | Aoc3 or LOC100771382 or Aoc2 or Maob or LOC100760815 | -
3,4-Dihydroxyphenylacetaldehyde:NAD+ oxidoreductase | h2o + nicotinamide adenine dinucleotide + 3,4-dihydroxyphenylacetaldehyde -> 2 proton + nicotinamide adenine dinucleotide - reduced + 3-4-dihydroxyphenylacetate | cytosol | - | Aldh1a3 or Aldh3b2 or LOC100756470 or LOC100757371 or LOC100755596 | -
3,4-Dihydroxyphenylacetate:amet O-methyltransferase | s-adenosyl-l-methionine + 3-4-dihydroxyphenylacetate -> proton + s-adenosyl-l-homocysteine + homovanillate | cytosol | 2.1.1.6 | Comt | -
3-Methoxy-4-hydroxyphenylacetaldehyde:NAD+ oxidoreductase | h2o + nicotinamide adenine dinucleotide + 3-methoxy-4-hydroxyphenylacetaldehyde <-> 2 proton + nicotinamide adenine dinucleotide - reduced + homovanillate | cytosol | 1.2.1.5 | Aldh1a3 or Aldh3b2 or LOC100756470 or LOC100757371 or LOC100755596 | -
dopamine beta-monooxygenase | proton + o2 + dopaminium(1+) + l-ascorbate -> h2o + norepinephrine + dehydroascorbate | cytosol | 1.14.17.1 | Moxd1 or Dbh | -
4-[(1R)-2-Amino-1-hydroxyethyl]-1,2-benzenediol:oxygen oxidoreductase(deaminating)(flavin-containing) | h2o + o2 + norepinephrine -> ammonium + hydrogen peroxide + 3,4-dihydroxymandelaldehyde | cytosol | 1.4.3.4 | LOC100760815 or Maob | -
3,4-Dihydroxyphenylethyleneglycol:NAD+ oxidoreductase | proton + nicotinamide adenine dinucleotide - reduced + 3,4-dihydroxymandelaldehyde <-> nicotinamide adenine dinucleotide + 3,4-dihydroxyphenylethyleneglycol | cytosol | 1.1.1.1 | LOC100760081 or LOC100767633 or Adh5 or LOC100759594 or LOC100767061 or Adh7 | -
3,4-Dihydroxymandelaldehyde:NADP+ oxidoreductase | h2o + nicotinamide adenine dinucleotide phosphate + 3,4-dihydroxymandelaldehyde <-> 2 proton + nicotinamide adenine dinucleotide phosphate - reduced + 3,4-dihydroxymandelate | cytosol | 1.2.1.5 | Aldh3b2 or LOC100755596 or LOC100756470 or LOC100757371 | -
noradrenaline N-methyltransferase | s-adenosyl-l-methionine + norepinephrine -> proton + s-adenosyl-l-homocysteine + adrenaline | cytosol | 2.1.1.28 | Pnmt | -
4-[(1R)-1-Hydroxy-2-(methylamino)ethyl]-1,2-benzenediol:oxygen oxidoreductase(deaminating)(flavin-containing) | h2o + o2 + adrenaline -> hydrogen peroxide + methylamine + 3,4-dihydroxymandelaldehyde | cytosol | 1.4.3.4 | LOC100760815 or Maob | -
Methylamine oxidase | h2o + o2 + methylamine -> ammonium + hydrogen peroxide + formaldehyde | cytosol | 1.4.3.21, 1.4.3.6 | Aoc3 or LOC100763954 or Aoc2 or LOC100771382 | -
formaldehyde dehydrogenase | nicotinamide adenine dinucleotide + reduced glutathione + formaldehyde <-> proton + nicotinamide adenine dinucleotide - reduced + s-formylglutathione | cytosol | 1.1.1.284, 1.2.1.1 | Adh5 | -
S-Formylglutathione hydralase | h2o + s-formylglutathione -> proton + reduced glutathione + formate | cytosol | - | Esd | -
RE1916 | reduced glutathione + l-dopaquinone <-> 5-s-glutathionyl-l-dopa | cytosol | - | LOC100750644 | -
RE2296 | reduced glutathione + dopamine o-quinone <-> 5-s-glutathionyl-dopamine | cytosol | - | LOC100750644 | -
S-Adenosyl-L-methionine:catechol O-methyltransferase | s-adenosyl-l-methionine + adrenaline -> proton + s-adenosyl-l-homocysteine + metanephrine | cytosol | 2.1.1.6 | Comtd1 | -
S-Adenosyl-L-methionine:catechol O-methyltransferase | s-adenosyl-l-methionine + norepinephrine -> proton + s-adenosyl-l-homocysteine + l-normetanephrine | cytosol | 2.1.1.6 | Comt or Comtd1 | -
monoamine oxidase (L-Normetanephrine) | h2o + o2 + l-normetanephrine -> ammonium + hydrogen peroxide + 3-methoxy-4-hydroxyphenylglycolaldehyde | cytosol | 1.4.3.4 | LOC100760815 or Maob | -
3-Methoxy-4-hydroxyphenylglycolaldehyde:NAD+ oxidoreductase | h2o + nicotinamide adenine dinucleotide + 3-methoxy-4-hydroxyphenylglycolaldehyde -> 2 proton + nicotinamide adenine dinucleotide - reduced + 3-methoxy-4-hydroxymandelate | cytosol | 1.2.1.5 | Aldh1a3 or Aldh3b2 or LOC100756470 or LOC100757371 or LOC100755596 | -
Dopamine:amet O-methyltransferase | s-adenosyl-l-methionine + dopaminium(1+) -> proton + s-adenosyl-l-homocysteine + 3-methoxytyramine | cytosol | 2.1.1.6 | Comt | -
3-Methoxytyramine:oxygen oxidoreductase (deaminating) | h2o + o2 + 3-methoxytyramine -> ammonium + hydrogen peroxide + 3-methoxy-4-hydroxyphenylacetaldehyde | cytosol | 1.4.3.4 | LOC100760815 or Maob | -
RE3095 | hydrogen peroxide + dopaminium(1+) <-> 2 h2o + dopamine o-quinone | cytosol | - | Tpo or Prdx6 | -
Dopamine 4-O-Glucuronidation | udp-d-glucuronate + dopaminium(1+) -> proton + udp c9h11n2o12p2 + dopamine-4-o-glucuronide | cytosol | - | (Chpf and Chsy1) or Chsy3 or Csgalnact2 or Csgalnact1 | -
Dopamine 3-O-Glucuronidation | udp-d-glucuronate + dopaminium(1+) -> proton + udp c9h11n2o12p2 + dopamine-3-o-glucuronide | cytosol | - | (Chsy1 and Chpf) or (Chsy3 and Chpf) or Csgalnact1 or Csgalnact2 | -
Gamma-Glutamyltransferase | h2o + 5-s-glutathionyl-l-dopa <-> l-glutamate(1-) + 5-s-cysteinylglycine dopa | extracellular space | - | Ggt5 | -
5, 6-Dihydroxyindole:Oxygen Oxidoreductase | o2 + 2 5,6-Dihydroxyindole -> 2 h2o + 2 indole-5,6-quinone | cytosol | - | LOC100752294 | -
L-Tyrosine:Oxygen Oxidoreductase (Deaminating) | h2o + o2 + l-tyrosine -> ammonium + hydrogen peroxide + 3-(4-hydroxyphenyl)pyruvate | cytosol | 1.4.3.2 | Il4i1 | -
tyrosine transaminase | 2-oxoglutarate + l-tyrosine <-> l-glutamate(1-) + 3-(4-hydroxyphenyl)pyruvate | cytosol | 2.6.1.1, 2.6.1.5, 2.6.1.57 | Got1 or Tat | -
tyrosine transaminase, mitochondrial | 2-oxoglutarate + l-tyrosine <-> l-glutamate(1-) + 3-(4-hydroxyphenyl)pyruvate | mitochondrion | - | Tat or Got2 | -

Genes: LOC100760081, LOC100767633, Adh5, LOC100759594, LOC100767061, Adh7, Comt, Aldh1a3, Aldh3b2, LOC100756470, LOC100757371, LOC100755596, Ddc, LOC100760815, Maob, Aoc3, LOC100771382, Aoc2, Moxd1, Dbh, Ggt5, LOC100763954, Pnmt, LOC100750644, Tpo, Prdx6, Comtd1, Esd, LOC100752294, Il4i1, Got1, Tat, Got2, Chpf, Chsy1, Chsy3, Csgalnact2, Csgalnact1